One subsystem of Path2Models BMID000000140354, a genome-scale metabolic model of Streptomyces cattleya (strain ATCC 35852 / DSM 46488 / JCM 4925 / NBRC 14057 / NRRL 8057): 4 reactions and 2 genes.
The model assigns no subsystems; reactions are grouped by the KEGG pathway of their KEGG reaction, so a group may be only a fragment of its pathway. Arrows are two-way because the pipeline did not curate directions.

- 2 5'-deoxyadenosine + 2 L-methionine zwitterion + a [lipoyl-carrier protein] N6-lipoyl-L-lysine <=> 2 S-adenosyl-L-methionine + Protein N6-(octanoyl)lysine + 2 a sulfur acceptor in the intracellular. protein N6-(octanoyl)lysine:sulfur sulfurtransferase (EC 2.8.1.8), encoded by SCAT_1315. KEGG R07767.
- apoprotein + octanoyl-[acyl-carrier protein] <=> Protein N6-(octanoyl)lysine + holo-[acyl-carrier protein] in the intracellular. octanoyl-[acp]:protein N6-octanoyltransferase (EC 2.3.1.181), encoded by SCAT_1314. KEGG R07766.
- holo-[acyl-carrier protein] + a [lipoyl-carrier protein] N6-lipoyl-L-lysine <=> Lipoyl-[acp] + apoprotein in the intracellular. lipoyl-[acp]:protein N6-lipoyltransferase (EC 2.3.1.181), encoded by SCAT_1314. KEGG R07769.
- 2 5'-deoxyadenosine + 2 L-methionine zwitterion + Lipoyl-[acp] <=> 2 S-adenosyl-L-methionine + 2 a sulfur acceptor + octanoyl-[acyl-carrier protein] in the intracellular. octanoyl-[acp]:sulfur sulfurtransferase (EC 2.8.1.8), encoded by SCAT_1315. KEGG R07768.

Subsystem: Lipoic acid metabolism